Reactions with no subsystem in an organism or community that the file does not name (part 1 of 3)
Subsystem of test (arendma/Crekapp), a genome-scale metabolic model of an organism or community that the file does not name. It holds 949 reactions and 990 genes.

- 2 Hydrogen peroxide -> 2 H2O + O2 in the cytosol. hydrogen-peroxide:hydrogen-peroxide oxidoreductase (EC 1.11.1.6), no gene assigned.
- FAD + Succinate -> FADH2 + Fumarate in the chloroplast. succinate dehydrogenase (chloroplast) (EC 1.3.99.1), no gene assigned.
- -> prot_A0A0B5KTL4 in the cytosol. prot_A0A0B5KTL4_exchange, encoded by CHLRE_01g053000v5 [unknown_1].
- -> prot_A0A2K3CND7 in the cytosol. prot_A0A2K3CND7_exchange, encoded by CHLRE_19g750547v5 [unknown_2].
- -> prot_A0A2K3CNE3 in the cytosol. prot_A0A2K3CNE3_exchange, encoded by CHLRE_19g750547v5 [unknown_3].
- -> prot_A0A2K3CNE8 in the cytosol. prot_A0A2K3CNE8_exchange, encoded by CHLRE_19g750547v5 [unknown_4].
- -> prot_A0A2K3CNF0 in the cytosol. prot_A0A2K3CNF0_exchange, encoded by CHLRE_19g750547v5 [unknown_5].
- -> prot_A0A2K3CNJ5 in the cytosol. prot_A0A2K3CNJ5_exchange, encoded by CHLRE_18g749447v5 [unknown_6].
- -> prot_A0A2K3CNK2 in the cytosol. prot_A0A2K3CNK2_exchange, encoded by CHLRE_18g749497v5 [unknown_7].
- -> prot_A0A2K3CNR2 in the cytosol. prot_A0A2K3CNR2_exchange, encoded by CHLRE_17g698450v5 [unknown_8].
- -> prot_A0A2K3CNS0 in the cytosol. prot_A0A2K3CNS0_exchange, encoded by CHLRE_17g698600v5 [unknown_9].
- -> prot_A0A2K3CNT1 in the cytosol. prot_A0A2K3CNT1_exchange, encoded by CHLRE_17g699000v5 [unknown_10].
- -> prot_A0A2K3CNT9 in the cytosol. prot_A0A2K3CNT9_exchange, encoded by CHLRE_17g699000v5 [unknown_11].
- -> prot_A0A2K3CNU4 in the cytosol. prot_A0A2K3CNU4_exchange, encoded by CHLRE_17g699100v5 [unknown_12].
- -> prot_A0A2K3CNU6 in the cytosol. prot_A0A2K3CNU6_exchange, encoded by CHLRE_17g699850v5 [unknown_13].
- -> prot_A0A2K3CPG8 in the cytosol. prot_A0A2K3CPG8_exchange, encoded by CHLRE_17g709850v5 [unknown_14].
- -> prot_A0A2K3CPI0 in the cytosol. prot_A0A2K3CPI0_exchange, encoded by CHLRE_17g708800v5 [unknown_15].
- -> prot_A0A2K3CQF4 in the cytosol. prot_A0A2K3CQF4_exchange, encoded by CHLRE_17g722150v5 [unknown_16].
- -> prot_A0A2K3CQN9 in the cytosol. prot_A0A2K3CQN9_exchange, encoded by CHLRE_17g726250v5 [unknown_17].
- -> prot_A0A2K3CR34 in the cytosol. prot_A0A2K3CR34_exchange, encoded by CHLRE_17g732802v5 [unknown_18].
- -> prot_A0A2K3CR68 in the cytosol. prot_A0A2K3CR68_exchange, encoded by CHLRE_17g733650v5 [unknown_19].
- -> prot_A0A2K3CR84 in the cytosol. prot_A0A2K3CR84_exchange, encoded by PURA [unknown_20].
- -> prot_A0A2K3CR97 in the cytosol. prot_A0A2K3CR97_exchange, encoded by CHLRE_17g734548v5 [unknown_21].
- -> prot_A0A2K3CR99 in the cytosol. prot_A0A2K3CR99_exchange, encoded by CHLRE_17g734644v5 [unknown_22].
- -> prot_A0A2K3CRJ1 in the cytosol. prot_A0A2K3CRJ1_exchange, encoded by CHLRE_17g738250v5 [unknown_23].
- -> prot_A0A2K3CS54 in the cytosol. prot_A0A2K3CS54_exchange, encoded by CHLRE_17g747297v5 [unknown_24].
- -> prot_A0A2K3CS97 in the cytosol. prot_A0A2K3CS97_exchange, encoded by CHLRE_16g695050v5 [unknown_25].
- -> prot_A0A2K3CSB8 in the cytosol. prot_A0A2K3CSB8_exchange, encoded by CHLRE_16g694850v5 [unknown_26].
- -> prot_A0A2K3CSG3 in the cytosol. prot_A0A2K3CSG3_exchange, encoded by CHLRE_16g693202v5 [unknown_27].
- -> prot_A0A2K3CSN7 in the cytosol. prot_A0A2K3CSN7_exchange, encoded by CHLRE_16g648350v5 [unknown_28].
- -> prot_A0A2K3CSP9 in the cytosol. prot_A0A2K3CSP9_exchange, encoded by CHLRE_16g649050v5 [unknown_29].
- -> prot_A0A2K3CSQ5 in the cytosol. prot_A0A2K3CSQ5_exchange, encoded by CHLRE_16g649050v5 [unknown_30].
- -> prot_A0A2K3CSV0 in the cytosol. prot_A0A2K3CSV0_exchange, encoded by CHLRE_16g650650v5 [unknown_31].
- -> prot_A0A2K3CSW2 in the cytosol. prot_A0A2K3CSW2_exchange, encoded by CHLRE_16g651650v5 [unknown_32].
- -> prot_A0A2K3CSX3 in the cytosol. prot_A0A2K3CSX3_exchange, encoded by CHLRE_16g651900v5 [unknown_33].
- -> prot_A0A2K3CSY8 in the cytosol. prot_A0A2K3CSY8_exchange, encoded by CHLRE_16g652850v5 [unknown_34].
- -> prot_A0A2K3CSZ6 in the cytosol. prot_A0A2K3CSZ6_exchange, encoded by CHLRE_16g651923v5 [unknown_35].
- -> prot_A0A2K3CT80 in the cytosol. prot_A0A2K3CT80_exchange, encoded by CHLRE_16g656500v5 [unknown_36].
- -> prot_A0A2K3CT86 in the cytosol. prot_A0A2K3CT86_exchange, encoded by CHLRE_16g656500v5 [unknown_37].
- -> prot_A0A2K3CTD0 in the cytosol. prot_A0A2K3CTD0_exchange, encoded by CHLRE_16g658075v5 [unknown_38].
- -> prot_A0A2K3CTD8 in the cytosol. prot_A0A2K3CTD8_exchange, encoded by CHLRE_16g658400v5 [unknown_39].
- -> prot_A0A2K3CTG0 in the cytosol. prot_A0A2K3CTG0_exchange, encoded by CHLRE_16g659850v5 [unknown_40].
- -> prot_A0A2K3CTM0 in the cytosol. prot_A0A2K3CTM0_exchange, encoded by CHLRE_16g662350v5 [unknown_41].
- -> prot_A0A2K3CTN1 in the cytosol. prot_A0A2K3CTN1_exchange, encoded by CHLRE_16g663100v5 [unknown_42].
- -> prot_A0A2K3CTR6 in the cytosol. prot_A0A2K3CTR6_exchange, encoded by CHLRE_16g663850v5 [unknown_43].
- -> prot_A0A2K3CTW1 in the cytosol. prot_A0A2K3CTW1_exchange, encoded by CHLRE_16g666334v5 [unknown_44].
- -> prot_A0A2K3CTW5 in the cytosol. prot_A0A2K3CTW5_exchange, encoded by CHLRE_16g666334v5 [unknown_45].
- -> prot_A0A2K3CTX4 in the cytosol. prot_A0A2K3CTX4_exchange, encoded by CHLRE_16g666334v5 [unknown_46].
- -> prot_A0A2K3CU48 in the cytosol. prot_A0A2K3CU48_exchange, encoded by CHLRE_16g688901v5 [unknown_47].
- -> prot_A0A2K3CU77 in the cytosol. prot_A0A2K3CU77_exchange, encoded by CHLRE_16g690150v5 [unknown_48].
- -> prot_A0A2K3CU79 in the cytosol. prot_A0A2K3CU79_exchange, encoded by CHLRE_16g690050v5 [unknown_49].
- -> prot_A0A2K3CUF8 in the cytosol. prot_A0A2K3CUF8_exchange, encoded by CHLRE_16g667850v5 [unknown_50].
- -> prot_A0A2K3CUG8 in the cytosol. prot_A0A2K3CUG8_exchange, encoded by CHLRE_16g671400v5 [unknown_51].
- -> prot_A0A2K3CUH7 in the cytosol. prot_A0A2K3CUH7_exchange, encoded by CHLRE_16g670950v5 [unknown_52].
- -> prot_A0A2K3CUQ3 in the cytosol. prot_A0A2K3CUQ3_exchange, encoded by CHLRE_16g686200v5 [unknown_53].
- -> prot_A0A2K3CUU0 in the cytosol. prot_A0A2K3CUU0_exchange, encoded by CHLRE_16g684550v5 [unknown_54].
- -> prot_A0A2K3CUW0 in the cytosol. prot_A0A2K3CUW0_exchange, encoded by CHLRE_16g683850v5 [unknown_55].
- -> prot_A0A2K3CUW1 in the cytosol. prot_A0A2K3CUW1_exchange, encoded by CHLRE_16g683900v5 [unknown_56].
- -> prot_A0A2K3CUX3 in the cytosol. prot_A0A2K3CUX3_exchange, encoded by CHLRE_16g683450v5 [unknown_57].
- -> prot_A0A2K3CV13 in the cytosol. prot_A0A2K3CV13_exchange, encoded by CHLRE_16g681850v5 [unknown_58].
- -> prot_A0A2K3CV74 in the cytosol. prot_A0A2K3CV74_exchange, encoded by CHLRE_16g678851v5 [unknown_59].
- 2 H2O [thylakoid Lumen] + 4 photon (378 to 482 nm, violet/blue) [thylakoid Lumen] + 2 oxidized plastoquinone [thylakoid Lumen] + 2.572e-08 prot_A0A2K3CV74 [cytosol] + 2.572e-08 prot_A0A2K3D661 [cytosol] + 2.572e-08 prot_A0A2K3DB84 [cytosol] + 2.572e-08 prot_A0A2K3DGM6 [cytosol] + 2.572e-08 prot_A0A2K3DJQ1 [cytosol] + 2.572e-08 prot_A0A2K3DMP5 [cytosol] + 2.572e-08 prot_A0A2K3DNI1 [cytosol] + 2.572e-08 prot_A8HPM2 [cytosol] + 2.572e-08 prot_A8HPM5 [cytosol] + 2.572e-08 prot_A8I5A0 [cytosol] + 2.572e-08 prot_A8I846 [cytosol] + 2.572e-08 prot_A8IHH9 [cytosol] + 2.572e-08 prot_A8III5 [cytosol] + 2.572e-08 prot_A8IKE6 [cytosol] + 2.572e-08 prot_A8IXV0 [cytosol] + 2.572e-08 prot_A8J0E4 [cytosol] + 2.572e-08 prot_A8J170 [cytosol] + 2.572e-08 prot_A8J1Z7 [cytosol] + 2.572e-08 prot_A8J264 [cytosol] + 2.572e-08 prot_A8J6D1 [cytosol] + 2.572e-08 prot_A8JEV1 [cytosol] + 2.572e-08 prot_O19930 [cytosol] + 2.572e-08 prot_P06007 [cytosol] + 2.572e-08 prot_P07753 [cytosol] + 2.572e-08 prot_P10898 [cytosol] + 2.572e-08 prot_P18263 [cytosol] + 2.572e-08 prot_P22666 [cytosol] + 2.572e-08 prot_P32974 [cytosol] + 2.572e-08 prot_P37255 [cytosol] + 2.572e-08 prot_P37256 [cytosol] + 2.572e-08 prot_P48268 [cytosol] + 2.572e-08 prot_P59763 [cytosol] + 2.572e-08 prot_P92276 [cytosol] + 2.572e-08 prot_P92277 [cytosol] + 2.572e-08 prot_Q08363 [cytosol] + 2.572e-08 prot_Q93WE0 [cytosol] + 2.572e-08 prot_Q9FEK6 [cytosol] -> O2 (Dummy metabolite to resolve Type IV path) [thylakoid Lumen] + 2 reduced plastoquinone [thylakoid Lumen]. photosystem II (blue light-activated) (No1), encoded by A8I5A0 and A8J6D1 and Q9FEK6 and Q93WE0 and A8J264 and A8III5 and A8J0E4 and A0A2K3D661 and A0A2K3CV74 and A8IKE6 and A0A2K3DGM6 and A8J170 and A8IHH9 and A0A2K3DJQ1 and A8J1Z7 and A8IXV0 and A8JEV1 and A0A2K3DMP5 and A8HPM2 and A8HPM5 and A8I846 and A0A2K3DB84 and A0A2K3DNI1 and P06007 and P10898 and P37255 and P48268 and Q08363 and P32974 and P07753 and O19930 and P18263 and P92277 and P22666 and P59763 and P37256 and P92276.
- 2 H+ [chloroplast] + 2 Plastocyanin(Cu2+) [thylakoid Lumen] + reduced plastoquinone [thylakoid Lumen] -> 4 H+ [thylakoid Lumen] + 2 Plastocyanin(Cu+) [thylakoid Lumen] + oxidized plastoquinone [thylakoid Lumen]. cytochrome b6/f complex (EC 1.10.99.1), encoded by A8IY88 and A8JGW2 and A0A2K3CSU5 and A8JH68 and A8J9Y1 and Q00471 and P23230 and P23577 and Q08362 and P50369.
- Oxidized ferredoxin [thylakoid Lumen] + 2 H+ [thylakoid Lumen] + 2 Plastocyanin(Cu+) [thylakoid Lumen] + 2 photon (406 to 454 nm, indigo/blue) [thylakoid Lumen] + 7.1777e-07 prot_A8IV40 [cytosol] + 7.1777e-07 prot_A0A2K3D5H4 [cytosol] + 7.1777e-07 prot_A0A2K3DRS1 [cytosol] + 7.1777e-07 prot_A8ICV4 [cytosol] + 7.1777e-07 prot_A8IFG7 [cytosol] + 7.1777e-07 prot_A8IH77 [cytosol] + 7.1777e-07 prot_A8IKC8 [cytosol] + 7.1777e-07 prot_A8IL32 [cytosol] + 7.1777e-07 prot_A8ITK6 [cytosol] + 7.1777e-07 prot_A8ITV3 [cytosol] + 7.1777e-07 prot_A8J4S1 [cytosol] + 7.1777e-07 prot_A8J6K8 [cytosol] + 7.1777e-07 prot_A8JCL6 [cytosol] + 7.1777e-07 prot_A8JH68 [cytosol] + 7.1777e-07 prot_P09144 [cytosol] + 7.1777e-07 prot_P12154 [cytosol] + 7.1777e-07 prot_P59777 [cytosol] + 7.1777e-07 prot_Q00914 [cytosol] + 7.1777e-07 prot_Q05093 [cytosol] + 7.1777e-07 prot_Q5NKW4 [cytosol] + 7.1777e-07 prot_Q75VY6 [cytosol] + 7.1777e-07 prot_Q75VY7 [cytosol] + 7.1777e-07 prot_Q75VY8 [cytosol] + 7.1777e-07 prot_Q75VY9 [cytosol] + 7.1777e-07 prot_Q75VZ0 [cytosol] + 7.1777e-07 prot_Q84Y02 [cytosol] + 7.1777e-07 prot_Q9AXJ2 [cytosol] -> Reduced ferredoxin [thylakoid Lumen] + 2 Plastocyanin(Cu2+) [thylakoid Lumen]. photosystem I (blue light-activated) (No1), encoded by Q05093 and A8IKC8 and Q75VY9 and Q75VZ0 and Q75VY8 and Q75VY6 and Q84Y02 and Q75VY7 and A8ITV3 and A8JH68 and A8IV40 and A8ITK6 and Q5NKW4 and A8ICV4 and A8J4S1 and A0A2K3D5H4 and A8IH77 and A8IFG7 and A8J6K8 and A8IL32 and Q9AXJ2 and A8JCL6 and A0A2K3DRS1 and P12154 and P09144 and Q00914 and P59777.
- Reduced ferredoxin [thylakoid Lumen] + 2 H+ [chloroplast] + 2 Plastocyanin(Cu2+) [thylakoid Lumen] -> Oxidized ferredoxin [thylakoid Lumen] + 4 H+ [thylakoid Lumen] + 2 Plastocyanin(Cu+) [thylakoid Lumen]. Cyclic Electron Flow, encoded by A8IV40 and A8JH68 and A8I547 and A8ITK6.
- Oxidized ferredoxin [thylakoid Lumen] + 2 H+ [thylakoid Lumen] + 2 Plastocyanin(Cu+) [thylakoid Lumen] + 2 photon (662 to 691 nm, red) [thylakoid Lumen] + 7.1777e-07 prot_A8IV40 [cytosol] + 7.1777e-07 prot_A0A2K3D5H4 [cytosol] + 7.1777e-07 prot_A0A2K3DRS1 [cytosol] + 7.1777e-07 prot_A8ICV4 [cytosol] + 7.1777e-07 prot_A8IFG7 [cytosol] + 7.1777e-07 prot_A8IH77 [cytosol] + 7.1777e-07 prot_A8IKC8 [cytosol] + 7.1777e-07 prot_A8IL32 [cytosol] + 7.1777e-07 prot_A8ITK6 [cytosol] + 7.1777e-07 prot_A8ITV3 [cytosol] + 7.1777e-07 prot_A8J4S1 [cytosol] + 7.1777e-07 prot_A8J6K8 [cytosol] + 7.1777e-07 prot_A8JCL6 [cytosol] + 7.1777e-07 prot_A8JH68 [cytosol] + 7.1777e-07 prot_P09144 [cytosol] + 7.1777e-07 prot_P12154 [cytosol] + 7.1777e-07 prot_P59777 [cytosol] + 7.1777e-07 prot_Q00914 [cytosol] + 7.1777e-07 prot_Q05093 [cytosol] + 7.1777e-07 prot_Q5NKW4 [cytosol] + 7.1777e-07 prot_Q75VY6 [cytosol] + 7.1777e-07 prot_Q75VY7 [cytosol] + 7.1777e-07 prot_Q75VY8 [cytosol] + 7.1777e-07 prot_Q75VY9 [cytosol] + 7.1777e-07 prot_Q75VZ0 [cytosol] + 7.1777e-07 prot_Q84Y02 [cytosol] + 7.1777e-07 prot_Q9AXJ2 [cytosol] -> Reduced ferredoxin [thylakoid Lumen] + 2 Plastocyanin(Cu2+) [thylakoid Lumen]. photosystem I (red light-activated) (No1), encoded by Q05093 and A8IKC8 and Q75VY9 and Q75VZ0 and Q75VY8 and Q75VY6 and Q84Y02 and Q75VY7 and A8ITV3 and A8JH68 and A8IV40 and A8ITK6 and Q5NKW4 and A8ICV4 and A8J4S1 and A0A2K3D5H4 and A8IH77 and A8IFG7 and A8J6K8 and A8IL32 and Q9AXJ2 and A8JCL6 and A0A2K3DRS1 and P12154 and P09144 and Q00914 and P59777.
- Reduced ferredoxin [thylakoid Lumen] + NADP+ [chloroplast] + 4.6296e-07 prot_A8IV40 [cytosol] + 4.6296e-07 prot_A8J6Y8 [cytosol] -> Oxidized ferredoxin [thylakoid Lumen] + H+ [chloroplast] + NADPH [chloroplast]. ferredoxin---NADP+ reductase (No1), encoded by A8J6Y8 and A8IV40.
- 2 H2O [thylakoid Lumen] + 4 photon (659 to 684 nm, red) [thylakoid Lumen] + 2 oxidized plastoquinone [thylakoid Lumen] + 2.572e-08 prot_A0A2K3CV74 [cytosol] + 2.572e-08 prot_A0A2K3D661 [cytosol] + 2.572e-08 prot_A0A2K3DB84 [cytosol] + 2.572e-08 prot_A0A2K3DGM6 [cytosol] + 2.572e-08 prot_A0A2K3DJQ1 [cytosol] + 2.572e-08 prot_A0A2K3DMP5 [cytosol] + 2.572e-08 prot_A0A2K3DNI1 [cytosol] + 2.572e-08 prot_A8HPM2 [cytosol] + 2.572e-08 prot_A8HPM5 [cytosol] + 2.572e-08 prot_A8I5A0 [cytosol] + 2.572e-08 prot_A8I846 [cytosol] + 2.572e-08 prot_A8IHH9 [cytosol] + 2.572e-08 prot_A8III5 [cytosol] + 2.572e-08 prot_A8IKE6 [cytosol] + 2.572e-08 prot_A8IXV0 [cytosol] + 2.572e-08 prot_A8J0E4 [cytosol] + 2.572e-08 prot_A8J170 [cytosol] + 2.572e-08 prot_A8J1Z7 [cytosol] + 2.572e-08 prot_A8J264 [cytosol] + 2.572e-08 prot_A8J6D1 [cytosol] + 2.572e-08 prot_A8JEV1 [cytosol] + 2.572e-08 prot_O19930 [cytosol] + 2.572e-08 prot_P06007 [cytosol] + 2.572e-08 prot_P07753 [cytosol] + 2.572e-08 prot_P10898 [cytosol] + 2.572e-08 prot_P18263 [cytosol] + 2.572e-08 prot_P22666 [cytosol] + 2.572e-08 prot_P32974 [cytosol] + 2.572e-08 prot_P37255 [cytosol] + 2.572e-08 prot_P37256 [cytosol] + 2.572e-08 prot_P48268 [cytosol] + 2.572e-08 prot_P59763 [cytosol] + 2.572e-08 prot_P92276 [cytosol] + 2.572e-08 prot_P92277 [cytosol] + 2.572e-08 prot_Q08363 [cytosol] + 2.572e-08 prot_Q93WE0 [cytosol] + 2.572e-08 prot_Q9FEK6 [cytosol] -> O2 (Dummy metabolite to resolve Type IV path) [thylakoid Lumen] + 2 reduced plastoquinone [thylakoid Lumen]. photosystem II (red light-activated) (No1), encoded by A8I5A0 and A8J6D1 and Q9FEK6 and Q93WE0 and A8J264 and A8III5 and A8J0E4 and A0A2K3D661 and A0A2K3CV74 and A8IKE6 and A0A2K3DGM6 and A8J170 and A8IHH9 and A0A2K3DJQ1 and A8J1Z7 and A8IXV0 and A8JEV1 and A0A2K3DMP5 and A8HPM2 and A8HPM5 and A8I846 and A0A2K3DB84 and A0A2K3DNI1 and P06007 and P10898 and P37255 and P48268 and Q08363 and P32974 and P07753 and O19930 and P18263 and P92277 and P22666 and P59763 and P37256 and P92276.
- -> prot_A0A2K3CV90 in the cytosol. prot_A0A2K3CV90_exchange, encoded by CHLRE_16g678200v5 [unknown_60].
- -> prot_A0A2K3CV91 in the cytosol. prot_A0A2K3CV91_exchange, encoded by CHLRE_16g678200v5 [unknown_61].
- -> prot_A0A2K3CVA0 in the cytosol. prot_A0A2K3CVA0_exchange, encoded by CHLRE_16g677500v5 [unknown_62].
- -> prot_A0A2K3CVA1 in the cytosol. prot_A0A2K3CVA1_exchange, encoded by CHLRE_16g677450v5 [unknown_63].
- -> prot_A0A2K3CVJ1 in the cytosol. prot_A0A2K3CVJ1_exchange, encoded by CHLRE_16g673550v5 [unknown_64].
- -> prot_A0A2K3CVJ4 in the cytosol. prot_A0A2K3CVJ4_exchange, encoded by CHLRE_16g673852v5 [unknown_65].
- -> prot_A0A2K3CW67 in the cytosol. prot_A0A2K3CW67_exchange, encoded by CHLRE_16g687518v5 [unknown_66].
- -> prot_A0A2K3CW82 in the cytosol. prot_A0A2K3CW82_exchange, encoded by CHLRE_16g689871v5 [unknown_67].
- -> prot_A0A2K3CWG2 in the cytosol. prot_A0A2K3CWG2_exchange, encoded by CHLRE_15g635850v5 [unknown_68].
- -> prot_A0A2K3CWZ6 in the cytosol. prot_A0A2K3CWZ6_exchange, encoded by CHLRE_15g643550v5 [unknown_69].
- -> prot_A0A2K3CX99 in the cytosol. prot_A0A2K3CX99_exchange, encoded by CHLRE_14g611552v5 [unknown_70].
- -> prot_A0A2K3CXI7 in the cytosol. prot_A0A2K3CXI7_exchange, encoded by CHLRE_14g614100v5 [unknown_71].
- -> prot_A0A2K3CXJ2 in the cytosol. prot_A0A2K3CXJ2_exchange, encoded by CHLRE_14g614900v5 [unknown_72].
- -> prot_A0A2K3CXJ3 in the cytosol. prot_A0A2K3CXJ3_exchange, encoded by CHLRE_14g615550v5 [unknown_73].
- -> prot_A0A2K3CXL9 in the cytosol. prot_A0A2K3CXL9_exchange, encoded by CHLRE_14g614900v5 [unknown_74].
- -> prot_A0A2K3CXS8 in the cytosol. prot_A0A2K3CXS8_exchange, encoded by CHLRE_14g617700v5 [unknown_75].
- -> prot_A0A2K3CXT4 in the cytosol. prot_A0A2K3CXT4_exchange, encoded by CHLRE_14g617650v5 [unknown_76].
- -> prot_A0A2K3CY00 in the cytosol. prot_A0A2K3CY00_exchange, encoded by CHLRE_14g621351v5 [unknown_77].
- -> prot_A0A2K3CY26 in the cytosol. prot_A0A2K3CY26_exchange, encoded by CHLRE_14g621650v5 [unknown_78].
- -> prot_A0A2K3CYC9 in the cytosol. prot_A0A2K3CYC9_exchange, encoded by CHLRE_14g626900v5 [unknown_79].
- -> prot_A0A2K3CYH1 in the cytosol. prot_A0A2K3CYH1_exchange, encoded by CHLRE_14g627850v5 [unknown_80].
- -> prot_A0A2K3CYI4 in the cytosol. prot_A0A2K3CYI4_exchange, encoded by CHLRE_14g628650v5 [unknown_81].
- -> prot_A0A2K3CYK2 in the cytosol. prot_A0A2K3CYK2_exchange, encoded by CHLRE_14g629700v5 [unknown_82].
- -> prot_A0A2K3CYK6 in the cytosol. prot_A0A2K3CYK6_exchange, encoded by CHLRE_14g628850v5 [unknown_83].
- -> prot_A0A2K3CYM9 in the cytosol. prot_A0A2K3CYM9_exchange, encoded by CHLRE_14g629750v5 [unknown_84].
- -> prot_A0A2K3CYQ5 in the cytosol. prot_A0A2K3CYQ5_exchange, encoded by CHLRE_14g630859v5 [unknown_85].
- -> prot_A0A2K3CZ34 in the cytosol. prot_A0A2K3CZ34_exchange, encoded by CHLRE_13g561850v5 [unknown_86].
- -> prot_A0A2K3CZ88 in the cytosol. prot_A0A2K3CZ88_exchange, encoded by CHLRE_13g565450v5 [unknown_87].
- -> prot_A0A2K3CZA3 in the cytosol. prot_A0A2K3CZA3_exchange, encoded by CHLRE_13g564800v5 [unknown_88].
- -> prot_A0A2K3CZB1 in the cytosol. prot_A0A2K3CZB1_exchange, encoded by CHLRE_13g565321v5 [unknown_89].
- -> prot_A0A2K3CZE0 in the cytosol. prot_A0A2K3CZE0_exchange, encoded by CHLRE_13g566000v5 [unknown_90].
- -> prot_A0A2K3CZF3 in the cytosol. prot_A0A2K3CZF3_exchange, encoded by CHLRE_13g567950v5 [unknown_91].
- -> prot_A0A2K3CZI7 in the cytosol. prot_A0A2K3CZI7_exchange, encoded by CHLRE_13g568950v5 [unknown_92].
- -> prot_A0A2K3CZS4 in the cytosol. prot_A0A2K3CZS4_exchange, encoded by CHLRE_13g572750v5 [unknown_93].
- -> prot_A0A2K3CZT6 in the cytosol. prot_A0A2K3CZT6_exchange, encoded by CHLRE_13g572750v5 [unknown_94].
- -> prot_A0A2K3CZU9 in the cytosol. prot_A0A2K3CZU9_exchange, encoded by CHLRE_13g573800v5 [unknown_95].
- -> prot_A0A2K3CZV4 in the cytosol. prot_A0A2K3CZV4_exchange, encoded by CHLRE_13g572750v5 [unknown_96].
- -> prot_A0A2K3CZX6 in the cytosol. prot_A0A2K3CZX6_exchange, encoded by CHLRE_13g574900v5 [unknown_97].
- -> prot_A0A2K3D041 in the cytosol. prot_A0A2K3D041_exchange, encoded by CHLRE_13g576650v5 [unknown_98].
- -> prot_A0A2K3D049 in the cytosol. prot_A0A2K3D049_exchange, encoded by CHLRE_13g576150v5 [unknown_99].
- -> prot_A0A2K3D064 in the cytosol. prot_A0A2K3D064_exchange, encoded by CHLRE_13g578750v5 [unknown_100].
- -> prot_A0A2K3D070 in the cytosol. prot_A0A2K3D070_exchange, encoded by CHLRE_13g578451v5 [unknown_101].
- -> prot_A0A2K3D094 in the cytosol. prot_A0A2K3D094_exchange, encoded by CHLRE_13g579598v5 [unknown_102].
- -> prot_A0A2K3D096 in the cytosol. prot_A0A2K3D096_exchange, encoded by CHLRE_13g579582v5 [unknown_103].
- -> prot_A0A2K3D099 in the cytosol. prot_A0A2K3D099_exchange, encoded by CHLRE_13g579598v5 [unknown_104].
- -> prot_A0A2K3D0H1 in the cytosol. prot_A0A2K3D0H1_exchange, encoded by CHLRE_13g582201v5 [unknown_105].
- -> prot_A0A2K3D121 in the cytosol. prot_A0A2K3D121_exchange, encoded by CHLRE_13g590300v5 [unknown_106].
- -> prot_A0A2K3D179 in the cytosol. prot_A0A2K3D179_exchange, encoded by CHLRE_13g592500v5 [unknown_107].
- -> prot_A0A2K3D197 in the cytosol. prot_A0A2K3D197_exchange, encoded by CHLRE_13g602350v5 [unknown_108].
- -> prot_A0A2K3D1B0 in the cytosol. prot_A0A2K3D1B0_exchange, encoded by CHLRE_13g603900v5 [unknown_109].
- -> prot_A0A2K3D1E3 in the cytosol. prot_A0A2K3D1E3_exchange, encoded by CHLRE_13g605100v5 [unknown_110].
- -> prot_A0A2K3D1I6 in the cytosol. prot_A0A2K3D1I6_exchange, encoded by CHLRE_13g607350v5 [unknown_111].
- -> prot_A0A2K3D1J3 in the cytosol. prot_A0A2K3D1J3_exchange, encoded by CHLRE_13g607100v5 [unknown_112].
- -> prot_A0A2K3D1K2 in the cytosol. prot_A0A2K3D1K2_exchange, encoded by CHLRE_13g607600v5 [unknown_113].
- -> prot_A0A2K3D1L8 in the cytosol. prot_A0A2K3D1L8_exchange, encoded by CHLRE_12g484000v5 [unknown_114].
- -> prot_A0A2K3D1P1 in the cytosol. prot_A0A2K3D1P1_exchange, encoded by CHLRE_12g483950v5 [unknown_115].
- -> prot_A0A2K3D1S8 in the cytosol. prot_A0A2K3D1S8_exchange, encoded by CHLRE_12g485550v5 [unknown_116].
- -> prot_A0A2K3D278 in the cytosol. prot_A0A2K3D278_exchange, encoded by CHLRE_12g489050v5 [unknown_117].
- -> prot_A0A2K3D298 in the cytosol. prot_A0A2K3D298_exchange, encoded by CHLRE_12g487900v5 [unknown_118].
- -> prot_A0A2K3D2C1 in the cytosol. prot_A0A2K3D2C1_exchange, encoded by CHLRE_12g487100v5 [unknown_119].
- -> prot_A0A2K3D2I6 in the cytosol. prot_A0A2K3D2I6_exchange, encoded by CHLRE_12g512300v5 [unknown_120].
- -> prot_A0A2K3D2M2 in the cytosol. prot_A0A2K3D2M2_exchange, encoded by CHLRE_12g510050v5 [unknown_121].
- -> prot_A0A2K3D2M9 in the cytosol. prot_A0A2K3D2M9_exchange, encoded by CHLRE_12g509550v5 [unknown_122].
- -> prot_A0A2K3D2Q6 in the cytosol. prot_A0A2K3D2Q6_exchange, encoded by CHLRE_12g508550v5 [unknown_123].
- -> prot_A0A2K3D311 in the cytosol. prot_A0A2K3D311_exchange, encoded by CHLRE_12g504950v5 [unknown_124].
- -> prot_A0A2K3D3D3 in the cytosol. prot_A0A2K3D3D3_exchange, encoded by CHLRE_12g498750v5 [unknown_125].
- -> prot_A0A2K3D3E2 in the cytosol. prot_A0A2K3D3E2_exchange, encoded by CHLRE_12g499250v5 [unknown_126].
- -> prot_A0A2K3D400 in the cytosol. prot_A0A2K3D400_exchange, encoded by CHLRE_12g518950v5 [unknown_127].
- -> prot_A0A2K3D425 in the cytosol. prot_A0A2K3D425_exchange, encoded by CHLRE_12g519950v5 [unknown_128].
- -> prot_A0A2K3D443 in the cytosol. prot_A0A2K3D443_exchange, encoded by CHLRE_12g521700v5 [unknown_129].
- -> prot_A0A2K3D470 in the cytosol. prot_A0A2K3D470_exchange, encoded by CHLRE_12g523050v5 [unknown_130].
- -> prot_A0A2K3D477 in the cytosol. prot_A0A2K3D477_exchange, encoded by CHLRE_12g523300v5 [unknown_131].
- -> prot_A0A2K3D495 in the cytosol. prot_A0A2K3D495_exchange, encoded by CHLRE_12g524000v5 [unknown_132].
- -> prot_A0A2K3D4F5 in the cytosol. prot_A0A2K3D4F5_exchange, encoded by CHLRE_12g525650v5 [unknown_133].
- -> prot_A0A2K3D4L1 in the cytosol. prot_A0A2K3D4L1_exchange, encoded by CHLRE_12g527700v5 [unknown_134].
- -> prot_A0A2K3D4L5 in the cytosol. prot_A0A2K3D4L5_exchange, encoded by CHLRE_12g527400v5 [unknown_135].
- -> prot_A0A2K3D4M3 in the cytosol. prot_A0A2K3D4M3_exchange, encoded by CHLRE_12g528550v5 [unknown_136].
- -> prot_A0A2K3D4M6 in the cytosol. prot_A0A2K3D4M6_exchange, encoded by CHLRE_12g528700v5 [unknown_137].
- -> prot_A0A2K3D4S4 in the cytosol. prot_A0A2K3D4S4_exchange, encoded by CHLRE_12g530600v5 [unknown_138].
- -> prot_A0A2K3D4U7 in the cytosol. prot_A0A2K3D4U7_exchange, encoded by CHLRE_12g531150v5 [unknown_139].
- -> prot_A0A2K3D4U9 in the cytosol. prot_A0A2K3D4U9_exchange, encoded by CHLRE_12g531700v5 [unknown_140].
- -> prot_A0A2K3D4X2 in the cytosol. prot_A0A2K3D4X2_exchange, encoded by CHLRE_12g532450v5 [unknown_141].
- -> prot_A0A2K3D560 in the cytosol. prot_A0A2K3D560_exchange, encoded by CHLRE_12g536000v5 [unknown_142].
- -> prot_A0A2K3D566 in the cytosol. prot_A0A2K3D566_exchange, encoded by CHLRE_12g536050v5 [unknown_143].
- -> prot_A0A2K3D577 in the cytosol. prot_A0A2K3D577_exchange, encoded by CHLRE_12g537100v5 [unknown_144].
- -> prot_A0A2K3D581 in the cytosol. prot_A0A2K3D581_exchange, encoded by CHLRE_12g537200v5 [unknown_145].
- -> prot_A0A2K3D597 in the cytosol. prot_A0A2K3D597_exchange, encoded by CHLRE_12g537581v5 [unknown_146].
- -> prot_A0A2K3D5H4 in the cytosol. prot_A0A2K3D5H4_exchange, encoded by CHLRE_12g560950v5 [unknown_147].
- -> prot_A0A2K3D5I5 in the cytosol. prot_A0A2K3D5I5_exchange, encoded by CHLRE_12g560600v5 [unknown_148].
- -> prot_A0A2K3D5I7 in the cytosol. prot_A0A2K3D5I7_exchange, encoded by CHLRE_12g560550v5 [unknown_149].
- -> prot_A0A2K3D5Q3 in the cytosol. prot_A0A2K3D5Q3_exchange, encoded by CHLRE_12g557600v5 [unknown_150].
- -> prot_A0A2K3D5V2 in the cytosol. prot_A0A2K3D5V2_exchange, encoded by CHLRE_12g555500v5 [unknown_151].
- -> prot_A0A2K3D614 in the cytosol. prot_A0A2K3D614_exchange, encoded by CHLRE_12g552850v5 [unknown_152].
- -> prot_A0A2K3D661 in the cytosol. prot_A0A2K3D661_exchange, encoded by CHLRE_12g550850v5 [unknown_153].
- -> prot_A0A2K3D664 in the cytosol. prot_A0A2K3D664_exchange, encoded by CHLRE_12g550700v5 [unknown_154].
- -> prot_A0A2K3D6F2 in the cytosol. prot_A0A2K3D6F2_exchange, encoded by CHLRE_12g547351v5 [unknown_155].
- -> prot_A0A2K3D6J2 in the cytosol. prot_A0A2K3D6J2_exchange, encoded by CHLRE_12g546050v5 [unknown_156].
- -> prot_A0A2K3D6K5 in the cytosol. prot_A0A2K3D6K5_exchange, encoded by CHLRE_12g545101v5 [unknown_157].
- -> prot_A0A2K3D6Q9 in the cytosol. prot_A0A2K3D6Q9_exchange, encoded by CHLRE_12g543350v5 [unknown_158].
- -> prot_A0A2K3D6R0 in the cytosol. prot_A0A2K3D6R0_exchange, encoded by CHLRE_12g543350v5 [unknown_159].
- -> prot_A0A2K3D6R2 in the cytosol. prot_A0A2K3D6R2_exchange, encoded by CHLRE_12g543350v5 [unknown_160].
- -> prot_A0A2K3D6R4 in the cytosol. prot_A0A2K3D6R4_exchange, encoded by CHLRE_12g543400v5 [unknown_161].
- -> prot_A0A2K3D6U7 in the cytosol. prot_A0A2K3D6U7_exchange, encoded by CHLRE_12g541850v5 [unknown_162].
- -> prot_A0A2K3D6Z2 in the cytosol. prot_A0A2K3D6Z2_exchange, encoded by CHLRE_12g539900v5 [unknown_163].
- -> prot_A0A2K3D710 in the cytosol. prot_A0A2K3D710_exchange, encoded by CHLRE_12g541352v5 [unknown_164].
- -> prot_A0A2K3D712 in the cytosol. prot_A0A2K3D712_exchange, encoded by CHLRE_12g541352v5 [unknown_165].
- -> prot_A0A2K3D775 in the cytosol. prot_A0A2K3D775_exchange, encoded by CHLRE_11g467544v5 [unknown_166].
- -> prot_A0A2K3D7N5 in the cytosol. prot_A0A2K3D7N5_exchange, encoded by CHLRE_11g467673v5 [unknown_167].
- -> prot_A0A2K3D7U3 in the cytosol. prot_A0A2K3D7U3_exchange, encoded by CHLRE_11g467723v5 [unknown_168].
- -> prot_A0A2K3D822 in the cytosol. prot_A0A2K3D822_exchange, encoded by CHLRE_11g467550v5 [unknown_169].
- -> prot_A0A2K3D8D0 in the cytosol. prot_A0A2K3D8D0_exchange, encoded by CHLRE_11g476325v5 [unknown_170].
- -> prot_A0A2K3D8D2 in the cytosol. prot_A0A2K3D8D2_exchange, encoded by CHLRE_11g476650v5 [unknown_171].
- -> prot_A0A2K3D8F4 in the cytosol. prot_A0A2K3D8F4_exchange, encoded by CHLRE_11g477625v5 [unknown_172].
- -> prot_A0A2K3D8R8 in the cytosol. prot_A0A2K3D8R8_exchange, encoded by CHLRE_11g481500v5 [unknown_173].
- -> prot_A0A2K3D8S8 in the cytosol. prot_A0A2K3D8S8_exchange, encoded by CHLRE_11g481450v5 [unknown_174].
- ADP [chloroplast] + 4 H+ [thylakoid Lumen] + Phosphate [chloroplast] + 6.1866e-07 prot_A0A2K3D8S8 [cytosol] + 6.1866e-07 prot_A8HXL8 [cytosol] + 6.1866e-07 prot_A8JF15 [cytosol] + 6.1866e-07 prot_O63075 [cytosol] + 6.1866e-07 prot_P06541 [cytosol] + 6.1866e-07 prot_P07891 [cytosol] + 6.1866e-07 prot_P26526 [cytosol] + 6.1866e-07 prot_Q37304 [cytosol] + 6.1866e-07 prot_Q8HTL5 [cytosol] -> ATP [chloroplast] + 3 H+ [chloroplast] + H2O [chloroplast]. ATP synthase (No1), encoded by A0A2K3D8S8 and A8HXL8 and A8JF15 and P06541 and P26526 and P07891 and Q37304 and O63075 and Q8HTL5.
- -> prot_A0A2K3D909 in the cytosol. prot_A0A2K3D909_exchange, encoded by CHLRE_10g419050v5 [unknown_175].
- -> prot_A0A2K3D914 in the cytosol. prot_A0A2K3D914_exchange, encoded by CHLRE_10g419050v5 [unknown_176].
- -> prot_A0A2K3D977 in the cytosol. prot_A0A2K3D977_exchange, encoded by CHLRE_10g421700v5 [unknown_177].
- -> prot_A0A2K3D985 in the cytosol. prot_A0A2K3D985_exchange, encoded by CHLRE_10g421600v5 [unknown_178].
- -> prot_A0A2K3D9E6 in the cytosol. prot_A0A2K3D9E6_exchange, encoded by CHLRE_10g424750v5 [unknown_179].
- -> prot_A0A2K3D9E8 in the cytosol. prot_A0A2K3D9E8_exchange, encoded by CHLRE_10g424500v5 [unknown_180].
- -> prot_A0A2K3D9F9 in the cytosol. prot_A0A2K3D9F9_exchange, encoded by CHLRE_10g425100v5 [unknown_181].
- -> prot_A0A2K3D9J3 in the cytosol. prot_A0A2K3D9J3_exchange, encoded by CHLRE_10g426292v5 [unknown_182].
- -> prot_A0A2K3D9N6 in the cytosol. prot_A0A2K3D9N6_exchange, encoded by CHLRE_10g428550v5 [unknown_183].
- -> prot_A0A2K3D9Q8 in the cytosol. prot_A0A2K3D9Q8_exchange, encoded by CHLRE_10g429100v5 [unknown_184].
- -> prot_A0A2K3D9W9 in the cytosol. prot_A0A2K3D9W9_exchange, encoded by CHLRE_10g431650v5 [unknown_185].
- -> prot_A0A2K3D9Z1 in the cytosol. prot_A0A2K3D9Z1_exchange, encoded by CHLRE_10g432600v5 [unknown_186].
- -> prot_A0A2K3D9Z9 in the cytosol. prot_A0A2K3D9Z9_exchange, encoded by CHLRE_10g433000v5 [unknown_187].
- -> prot_A0A2K3DA10 in the cytosol. prot_A0A2K3DA10_exchange, encoded by CHLRE_10g433600v5 [unknown_188].
- -> prot_A0A2K3DA47 in the cytosol. prot_A0A2K3DA47_exchange, encoded by CHLRE_10g434900v5 [unknown_189].
- -> prot_A0A2K3DA77 in the cytosol. prot_A0A2K3DA77_exchange, encoded by CHLRE_10g436350v5 [unknown_190].
- -> prot_A0A2K3DAA6 in the cytosol. prot_A0A2K3DAA6_exchange, encoded by CHLRE_10g437950v5 [unknown_191].
- -> prot_A0A2K3DAB3 in the cytosol. prot_A0A2K3DAB3_exchange, encoded by CHLRE_10g438050v5 [unknown_192].
- -> prot_A0A2K3DAD1 in the cytosol. prot_A0A2K3DAD1_exchange, encoded by CHLRE_10g438650v5 [unknown_193].
- -> prot_A0A2K3DAR1 in the cytosol. prot_A0A2K3DAR1_exchange, encoded by CHLRE_10g444700v5 [unknown_194].
- -> prot_A0A2K3DB84 in the cytosol. prot_A0A2K3DB84_exchange, encoded by CHLRE_10g452100v5 [unknown_195].
- -> prot_A0A2K3DBN8 in the cytosol. prot_A0A2K3DBN8_exchange, encoded by CHLRE_10g458050v5 [unknown_196].
- -> prot_A0A2K3DBP3 in the cytosol. prot_A0A2K3DBP3_exchange, encoded by CHLRE_10g458500v5 [unknown_197].
- -> prot_A0A2K3DBQ6 in the cytosol. prot_A0A2K3DBQ6_exchange, encoded by CHLRE_10g459000v5 [unknown_198].
- -> prot_A0A2K3DBT3 in the cytosol. prot_A0A2K3DBT3_exchange, encoded by CHLRE_10g460300v5 [unknown_199].
- -> prot_A0A2K3DC00 in the cytosol. prot_A0A2K3DC00_exchange, encoded by CHLRE_10g463150v5 [unknown_200].
- -> prot_A0A2K3DC67 in the cytosol. prot_A0A2K3DC67_exchange, encoded by CHLRE_10g465450v5 [unknown_201].
- -> prot_A0A2K3DCF4 in the cytosol. prot_A0A2K3DCF4_exchange, encoded by CHLRE_09g386735v5 [unknown_202].
- -> prot_A0A2K3DCN8 in the cytosol. prot_A0A2K3DCN8_exchange, encoded by CHLRE_09g403200v5 [unknown_203].
- -> prot_A0A2K3DCT2 in the cytosol. prot_A0A2K3DCT2_exchange, encoded by CHLRE_09g401022v5 [unknown_204].
- -> prot_A0A2K3DD43 in the cytosol. prot_A0A2K3DD43_exchange, encoded by CHLRE_09g396900v5 [unknown_205].
- -> prot_A0A2K3DD53 in the cytosol. prot_A0A2K3DD53_exchange, encoded by CHLRE_09g396700v5 [unknown_206].
- -> prot_A0A2K3DDK6 in the cytosol. prot_A0A2K3DDK6_exchange, encoded by CHLRE_09g390200v5 [unknown_207].
- -> prot_A0A2K3DDP0 in the cytosol. prot_A0A2K3DDP0_exchange, encoded by CHLRE_09g388650v5 [unknown_208].
- -> prot_A0A2K3DDP2 in the cytosol. prot_A0A2K3DDP2_exchange, encoded by CHLRE_09g388900v5 [unknown_209].
- -> prot_A0A2K3DDT2 in the cytosol. prot_A0A2K3DDT2_exchange, encoded by CHLRE_09g387350v5 [unknown_210].
- -> prot_A0A2K3DDT3 in the cytosol. prot_A0A2K3DDT3_exchange, encoded by CHLRE_09g387200v5 [unknown_211].
- -> prot_A0A2K3DDT9 in the cytosol. prot_A0A2K3DDT9_exchange, encoded by CHLRE_09g387245v5 [unknown_212].
- -> prot_A0A2K3DDX0 in the cytosol. prot_A0A2K3DDX0_exchange, encoded by CHLRE_09g387763v5 [unknown_213].
- -> prot_A0A2K3DE58 in the cytosol. prot_A0A2K3DE58_exchange, encoded by CHLRE_09g390986v5 [unknown_214].
- -> prot_A0A2K3DEB9 in the cytosol. prot_A0A2K3DEB9_exchange, encoded by CHLRE_09g392729v5 [unknown_215].
- -> prot_A0A2K3DEE6 in the cytosol. prot_A0A2K3DEE6_exchange, encoded by CHLRE_09g393913v5 [unknown_216].
- -> prot_A0A2K3DEF1 in the cytosol. prot_A0A2K3DEF1_exchange, encoded by CHLRE_09g394102v5 [unknown_217].
- -> prot_A0A2K3DER9 in the cytosol. prot_A0A2K3DER9_exchange, encoded by CHLRE_09g398289v5 [unknown_218].
- -> prot_A0A2K3DET7 in the cytosol. prot_A0A2K3DET7_exchange, encoded by CHLRE_09g398993v5 [unknown_219].
- -> prot_A0A2K3DEZ1 in the cytosol. prot_A0A2K3DEZ1_exchange, encoded by CHLRE_09g400478v5 [unknown_220].
- -> prot_A0A2K3DF40 in the cytosol. prot_A0A2K3DF40_exchange, encoded by CHLRE_09g401886v5 [unknown_221].
- -> prot_A0A2K3DF43 in the cytosol. prot_A0A2K3DF43_exchange, encoded by CHLRE_09g401960v5 [unknown_222].
- -> prot_A0A2K3DF48 in the cytosol. prot_A0A2K3DF48_exchange, encoded by CHLRE_09g402515v5 [unknown_223].
- -> prot_A0A2K3DF64 in the cytosol. prot_A0A2K3DF64_exchange, encoded by CHLRE_09g403293v5 [unknown_224].
- -> prot_A0A2K3DF88 in the cytosol. prot_A0A2K3DF88_exchange, encoded by CHLRE_09g406050v5 [unknown_225].
- -> prot_A0A2K3DFA0 in the cytosol. prot_A0A2K3DFA0_exchange, encoded by CHLRE_09g406200v5 [unknown_226].
- -> prot_A0A2K3DFE7 in the cytosol. prot_A0A2K3DFE7_exchange, encoded by CHLRE_09g407200v5 [unknown_227].
- -> prot_A0A2K3DFI1 in the cytosol. prot_A0A2K3DFI1_exchange, encoded by CHLRE_09g409100v5 [unknown_228].
- -> prot_A0A2K3DFK9 in the cytosol. prot_A0A2K3DFK9_exchange, encoded by CHLRE_09g410650v5 [unknown_229].
- -> prot_A0A2K3DFL5 in the cytosol. prot_A0A2K3DFL5_exchange, encoded by CHLRE_09g410650v5 [unknown_230].
- -> prot_A0A2K3DFM2 in the cytosol. prot_A0A2K3DFM2_exchange, encoded by CHLRE_09g410650v5 [unknown_231].
- -> prot_A0A2K3DFW7 in the cytosol. prot_A0A2K3DFW7_exchange, encoded by CHLRE_09g414250v5 [unknown_232].
- -> prot_A0A2K3DGA4 in the cytosol. prot_A0A2K3DGA4_exchange, encoded by CHLRE_08g358580v5 [unknown_233].
- -> prot_A0A2K3DGA9 in the cytosol. prot_A0A2K3DGA9_exchange, encoded by CHLRE_08g358900v5 [unknown_234].
- -> prot_A0A2K3DGE7 in the cytosol. prot_A0A2K3DGE7_exchange, encoded by CHLRE_08g359350v5 [unknown_235].
- -> prot_A0A2K3DGH0 in the cytosol. prot_A0A2K3DGH0_exchange, encoded by CHLRE_08g360550v5 [unknown_236].